Organism: Bos taurus
Category: Metabolic

Description:
A triglyceride (TG, triacylglycerol, TAG, or triacylglyceride) is an ester derived from glycerol and three fatty acids. Triglycerides are the main constituents of body fat in humans and other animals, as well as vegetable fat. They are also present in the blood to enable the bidirectional transference of adipose fat and blood glucose from the liver, and are a major component of human skin oils (Wikipedia). De novo biosynthesis of triglycerides is also known as the phosphatidic acid pathway, and it is mainly associated with the liver and adipose tissue. All membrane-localized enzymes are coloured dark green in the image. First, dihydroxyacetone phosphate (or glycerone phosphate) from glycolysis is used by the cytosolic enzyme glycerol-3-phosphate dehydrogenase [NAD(+)] to synthesize sn-glycerol 3-phosphate. Second, the mitochondrial outer membrane enzyme glycerol-3-phosphate acyltransferase esterifies an acyl-group to the sn-1 position of sn-glycerol 3-phosphate to form 1-acyl-sn-glycerol 3-phosphate (lysophosphatidic acid or LPA). The next three steps are localized to the endoplasmic reticulum membrane. The enzyme 1-acyl-sn-glycerol-3-phosphate acyltransferase converts LPA into phosphatidic acid (1,2-diacyl-sn-glycerol 3-phosphate) by esterifying an acyl-group to the sn-2 position of the glycerol backbone. Next, magnesium-dependent phosphatidate phosphatase catalyzes the conversion of phosphatidic acid into diacylglycerol. Last, the enzyme diacylglycerol O-acyltransferase synthesizes triacylglycerol from diacylglycerol and a fatty acyl-CoA.

Reactions:
1. NADH + Dihydroxyacetone phosphate + Hydrogen Ion => NAD + Glycerol 3-phosphate; catalysed by Glycerol-3-phosphate dehydrogenase [NAD(+)], cytoplasmic (GPD1)
2. Stearoyl-CoA + Glycerol 3-phosphate => Coenzyme A + LPA(18:0/0:0); catalysed by Dihydroxyacetone phosphate acyltransferase (GNPAT)
3. Transport: LPA(18:0/0:0) [Mitochondrial Outer Membrane] => LPA(18:0/0:0) [Endoplasmic Reticulum Membrane]
4. LPA(18:0/0:0) + Meadoyl-CoA => Coenzyme A + PA(18:0/20:3(5Z,8Z,11Z)); catalysed by 1-acyl-sn-glycerol-3-phosphate acyltransferase alpha (AGPAT1)
5. Water + PA(18:0/20:3(5Z,8Z,11Z)) => DG(18:0/20:3(5Z,8Z,11Z)/0:0) + Phosphate; catalysed by Lipin 1 (LPIN1)
6. DG(18:0/20:3(5Z,8Z,11Z)/0:0) + Eicosatetraenoyl-CoA => Coenzyme A + TG(18:0/20:3(5Z,8Z,11Z)/20:4(8Z,11Z,14Z,17Z)); catalysed by Diacylglycerol O-acyltransferase 1 (DGAT1)

Linked pathways:
Glycolysis via Dihydroxyacetone phosphate

Proteins:
Glycerol-3-phosphate dehydrogenase [NAD(+)], cytoplasmic (GPD1, Q5EA88); Dihydroxyacetone phosphate acyltransferase (GNPAT, A4IF87); Lipin 1 (LPIN1, E1BPE8); Diacylglycerol O-acyltransferase 1 (DGAT1, Q8MK44); 1-acyl-sn-glycerol-3-phosphate acyltransferase alpha (AGPAT1, Q95JH2)

Metabolites:
Coenzyme A; DG(18:0/20:3(5Z,8Z,11Z)/0:0); Dihydroxyacetone phosphate; Eicosatetraenoyl-CoA; Glycerol 3-phosphate; Hydrogen Ion; LPA(18:0/0:0); Meadoyl-CoA; NAD; NADH; PA(18:0/20:3(5Z,8Z,11Z)); Phosphate; Stearoyl-CoA; TG(18:0/20:3(5Z,8Z,11Z)/20:4(8Z,11Z,14Z,17Z)); Water

Pathway: De Novo Triacylglycerol Biosynthesis TG(18:0/20:3(5Z,8Z,11Z)/20:4(8Z,11Z,14Z,17Z)) (SMP0074746, PW075762)